Amino sugar and nucleotide sugar metabolism in Lactiplantibacillus plantarum
Subsystem of Lactobacillus plantarum strain BDGP2 (Tjmoutinho/Lactobacillus), a genome-scale metabolic model of Lactiplantibacillus plantarum. It holds 16 reactions and 20 genes.
The model file names no subsystems; reactions are grouped by the subsystem or pathway that their identifiers have in BiGG, VMH, KEGG or MetaCyc, so a group may be only a fragment of its pathway.

- Neu5Ac ⇌ Pyruvate + N-Acetyl-D-mannosamine in the cytosol. N-Acetylneuraminate pyruvate-lyase (N-acetyl-D-mannosamine-forming) (EC 2.7.1.59, 4.1.3.3, 4.2.1.66), encoded by 1590_._549_._peg_._2561 or 1590_._549_._peg_._2561.
- ATP + N-Acetyl-D-mannosamine ⇌ ADP + H+ + N-Acetylmannosamine 6-phosphate in the cytosol. ATP:N-acyl-D-mannosamine 6-phosphotransferase (EC 2.7.1.60), encoded by 1590_._549_._peg_._2055 or 1590_._549_._peg_._2560 or 1590_._549_._peg_._2625.
- N-Acetyl-D-glucosamine 6-phosphate ⇌ N-Acetylmannosamine 6-phosphate in the cytosol. N-Acetyl-D-glucosamine 6-phosphate 2-epimerase (EC 5.1.3.9), encoded by 1590_._549_._peg_._2562.
- ATP + L-Arabinose ⇌ ADP + H+ + beta-L-Arabinose 1-phosphate in the cytosol. ATP:L-arabinose 1-phosphotransferase (EC 2.7.1.46), encoded by 1590_._549_._peg_._2585.
- CDPparatose ⇌ CDPtyvelose in the cytosol. CDP-3,6-dideoxy-D-glucose 2-epimerase (EC 5.1.3.10), encoded by 1590_._549_._peg_._1459.
- H2O + N-Acetyl-D-glucosamine 6-phosphate ⇌ Acetate + D-Glucosamine phosphate in the cytosol. N-Acetyl-D-glucosamine-6-phosphate amidohydrolase (EC 3.5.1.25), encoded by 1590_._549_._peg_._3198.
- H2O + D-Glucosamine phosphate → NH3 + D-fructose-6-phosphate in the cytosol. D-glucosamine-6-phosphate aminohydrolase (ketol isomerizing) (EC 3.5.99.6), encoded by 1590_._549_._peg_._2898.
- D-Glucosamine1-phosphate ⇌ D-Glucosamine phosphate in the cytosol. D-Glucosamine 1-phosphate 1,6-phosphomutase (EC 5.4.2.10), encoded by 1590_._549_._peg_._3441.
- NADP + UDP-MurNAc ⇌ NADPH + H+ + UDP-N-acetylglucosamine enolpyruvate in the cytosol. UDP-N-acetylmuramate:NADP+ oxidoreductase (EC 1.1.1.158, 1.3.1.98), encoded by 1590_._549_._peg_._3435.
- UDP-N-acetylglucosamine + Phosphoenolpyruvate ⇌ Phosphate + UDP-N-acetylglucosamine enolpyruvate in the cytosol. Phosphoenolpyruvate:UDP-N-acetyl-D-glucosamine 1-carboxyvinyl-transferase (EC 2.5.1.7), encoded by 1590_._549_._peg_._3141 or 1590_._549_._peg_._376.
- Acetyl-CoA + D-Glucosamine1-phosphate → CoA + H+ + N-Acetyl-D-glucosamine1-phosphate in the cytosol. Acetyl-CoA:D-glucosamine-1-phosphate N-acetyltransferase (EC 2.3.1.157), encoded by 1590_._549_._peg_._3120 and 1590_._549_._peg_._3120.
- UTP + N-Acetyl-D-glucosamine1-phosphate ⇌ PPi + UDP-N-acetylglucosamine in the cytosol. UTP:N-acetyl-alpha-D-glucosamine-1-phosphate uridylyltransferase (EC 2.7.7.23), encoded by (1590_._549_._peg_._3120 and 1590_._549_._peg_._3120) or 1590_._549_._peg_._2698.
- H2O + UDP-N-acetylglucosamine → UDP + N-Acetyl-D-mannosamine in the cytosol. UDP-N-acetyl-D-glucosamine 2-epimerase (EC 3.2.1.183, 5.1.3.14), encoded by 1590_._549_._peg_._1459.
- UDP-N-acetylglucosamine ⇌ UDP-N-acetyl-D-galactosamine in the cytosol. UDP-N-acetyl-D-glucosamine 4-epimerase (EC 5.1.3.2, 5.1.3.7), encoded by 1590_._549_._peg_._1439 or 1590_._549_._peg_._2488 or 1590_._549_._peg_._3334 or 1590_._549_._peg_._610.
- UDP-N-acetylglucosamine ⇌ UDP-N-acetyl-D-mannosamine in the cytosol. UDP-N-acetyl-D-glucosamine 2-epimerase (EC 5.1.3.14), encoded by 1590_._549_._peg_._1459.
- ATP + D-Galacturonate ⇌ ADP + H+ + D-Galacturonate 1-phosphate in the cytosol. ATP:D-galacturonate 1-phosphotransferase (EC 2.7.1.44), encoded by 1590_._549_._peg_._1089.

Genes: 1590_._549_._peg_._2561, 1590_._549_._peg_._2585, 1590_._549_._peg_._1459, 1590_._549_._peg_._1439, 1590_._549_._peg_._2488, 1590_._549_._peg_._3334, 1590_._549_._peg_._610, 1590_._549_._peg_._3198, 1590_._549_._peg_._2055, 1590_._549_._peg_._2560, 1590_._549_._peg_._2625, 1590_._549_._peg_._2898, 1590_._549_._peg_._2562, 1590_._549_._peg_._3435, 1590_._549_._peg_._3141, 1590_._549_._peg_._376, 1590_._549_._peg_._3120, 1590_._549_._peg_._1089, 1590_._549_._peg_._3441, 1590_._549_._peg_._2698